# DNA replication - Flavobacterium psychrophilum v4-33
KEGG pathway fpk03030
Organism: Flavobacterium psychrophilum v4-33 (Prokaryotes > Bacteria > Bacteroidota > Flavobacterium)
Genes are placed on KEGG's reference pathway by orthology. The organism may not use every step.
Class: Genetic Information Processing > Replication and repair

Genes
  IA06_04375: exonuclease [K02342; EC 2.7.7.7]
  IA06_05645: DNA polymerase III subunit epsilon [K02342; EC 2.7.7.7]
  IA06_06860: DNA polymerase III subunit epsilon [K02342; EC 2.7.7.7]
  IA06_09305: exonuclease [K02342; EC 2.7.7.7]
  IA06_01640: DNA polymerase III subunit alpha [K02337; EC 2.7.7.7]
  IA06_04485: DNA polymerase III subunits gamma and tau [K02343; EC 2.7.7.7]
  IA06_12435: DNA polymerase III subunit delta' [K02341; EC 2.7.7.7]
  IA06_04930: DNA polymerase III subunit delta [K02340; EC 2.7.7.7]
  IA06_05120: DNA polymerase III subunit beta [K02338; EC 2.7.7.7]
  IA06_03030: DNA helicase [K02314; EC 5.6.2.3]
  IA06_10150: DNA primase [K02316; EC 2.7.7.101]
  IA06_00350: single-stranded DNA-binding protein [K03111]
  IA06_07985: single-stranded DNA-binding protein [K03111]
  IA06_00895: ribonuclease HI [K03469; EC 3.1.26.4]
  IA06_05670: ribonuclease HII [K03470; EC 3.1.26.4]
  IA06_01375: DNA polymerase I [K02335; EC 2.7.7.7]
  IA06_08940: DNA ligase [K01972; EC 6.5.1.2]
